Selenoamino acid metabolism in an organism or community that the file does not name
Subsystem of BU_carveme_hom (zimmmermann-kogadeeva-group/GEMsembler), a genome-scale metabolic model of an organism or community that the file does not name. It holds 4 reactions and 4 genes.
The model file names no subsystems; reactions are grouped by the subsystem or pathway that their identifiers have in BiGG, VMH, KEGG or MetaCyc, so a group may be only a fragment of its pathway.

1. Selenate adenylyltransferase (SELADT), EC 2.7.7.4
   ATP + H+ + Selenate => Adenylylselenate + Diphosphate  (cytosol)
   Genes: WP_005826559.1 or (WP_005826555.1 and WP_005826557.1)
   MetaNetX MNXR104310

2. Adenylyl-selenate kinase (ADSELK), EC 2.7.1.25
   Adenylylselenate + ATP => 3'-Phosphoadenylylselenate + ADP + H+  (cytosol)
   Genes: WP_005826559.1 or (WP_005826555.1 and WP_005826557.1)
   MetaNetX MNXR95491

3. O3-Acetyl-L-serine acetate-lyase (adding hydrogen sulfide), cytosol (ACSERL), EC 2.5.1.47
   O-Acetyl-L-serine + Selenide => Acetate + Selenocysteine  (cytosol)
   KEGG R03601; MetaNetX MNXR95414

4. Selenocysteine lyase (nadph) (SELCYSLY3)
   NADPH + Selenocysteine => L-Alanine + NADP+ + Selenide  (cytosol)
   Genes: WP_008661986.1
   MetaNetX MNXR104313

Genes: WP_005826559.1, WP_005826555.1, WP_005826557.1, WP_008661986.1